A KEGG organism pathway
Organism: Streptococcus pyogenes M1 476 (serotype M1) (Prokaryotes > Bacteria > Bacilli > Streptococcus)
Genes are placed on KEGG's reference pathway by orthology. The organism may not use every step.
Only part of this genome's gene assignments is listed here. (part 3 of 3)

Further reactions
L-Serine <=> Dehydroalanine. L-Serine <=> Dehydroalanine + H2O (R00590, EC 4.3.1.17). Catalysed by L-serine dehydratase: sdhB, sdhA.
L-Serine <=> 5,10-Methylenetetrahydromethanopterin. L-Serine + 5,6,7,8-Tetrahydromethanopterin <=> 5,10-Methylenetetrahydromethanopterin + Glycine + H2O (R09099, EC 2.1.2.1). Catalysed by glycine hydroxymethyltransferase: glyA.
Hydroxyproline <=> L-1-Pyrroline-3-hydroxy-5-carboxylate. Hydroxyproline + NAD+ <=> L-1-Pyrroline-3-hydroxy-5-carboxylate + NADH + H+ (R03291, EC 1.5.1.2). Catalysed by pyrroline-5-carboxylate reductase: proC.
Hydroxyproline <=> L-1-Pyrroline-3-hydroxy-5-carboxylate. Hydroxyproline + NADP+ <=> L-1-Pyrroline-3-hydroxy-5-carboxylate + NADPH + H+ (R03293, EC 1.5.1.2). Catalysed by pyrroline-5-carboxylate reductase: proC.
alpha-D-Ribose 1-phosphate <=> D-Ribose 5-phosphate (R01057, EC 5.4.2.2, 5.4.2.7). Catalysed by phosphoglucomutase: pgmA, M1GAS476_1298; phosphopentomutase: deoB (M1GAS476_0757).
UMP <=> Uridine. UMP + H2O <=> Uridine + Orthophosphate (R00963, EC 3.1.3.5, 3.1.3.-). Catalysed by 5'-nucleotidase: M1GAS476_0737; pyrimidine 5'-nucleotidase: M1GAS476_0849.
UMP <=> Uracil. UMP + Diphosphate <=> Uracil + 5-Phospho-alpha-D-ribose 1-diphosphate (R00966, EC 2.4.2.9). Catalysed by uracil phosphoribosyltransferase: upp (M1GAS476_0395); pyrimidine operon attenuation protein / uracil phosphoribosyltransferase: pyrR (M1GAS476_0698).
UMP <=> Uridine. UTP + Uridine <=> UDP + UMP (R00967). Catalysed by uridine kinase: udk.
UMP <=> Uridine. GTP + Uridine <=> GDP + UMP (R00968, EC 2.7.1.48). Catalysed by uridine kinase: udk.
UMP <=> Uridine. ITP + Uridine <=> IDP + UMP (R00970). Catalysed by uridine kinase: udk.
UMP <=> Uridine. dGTP + Uridine <=> dGDP + UMP (R01880). Catalysed by uridine kinase: udk.
UMP <=> Uridine. dTTP + Uridine <=> dTDP + UMP (R02097). Catalysed by uridine kinase: udk.
UMP <=> Uridine. dCTP + Uridine <=> dCDP + UMP (R02327). Catalysed by uridine kinase: udk.
UMP <=> Uridine. dUTP + Uridine <=> dUDP + UMP (R02332). Catalysed by uridine kinase: udk.
Riboflavin <=> FMN. FMN + H2O <=> Riboflavin + Orthophosphate (R00548, EC 3.1.3.2). Catalysed by acid phosphatase (class B): M1GAS476_0892.
Thiamin diphosphate <=> Thiamin monophosphate. Thiamin diphosphate + H2O <=> Thiamin monophosphate + Orthophosphate (R00615, EC 3.6.1.-). Catalysed by ribosome biogenesis GTPase / thiamine phosphate phosphatase: M1GAS476_1733.
Thiamin diphosphate <=> Thiamin triphosphate. Thiamin diphosphate + ADP <=> Thiamin triphosphate + AMP (R11319, EC 2.7.4.3). Catalysed by adenylate kinase: adk.
Inositol 1-phosphate <=> myo-Inositol. Inositol 1-phosphate + H2O <=> myo-Inositol + Orthophosphate (R01185, EC 3.1.3.25). Catalysed by myo-inositol-1(or 4)-monophosphatase: M1GAS476_1015.
UDP-N-acetylmuramoyl-L-alanyl-gamma-D-glutamyl-meso-2,6-diaminopimelate <=> UDP-N-acetylmuramoyl-L-alanyl-D-glutamyl-6-carboxy-L-lysyl-D-alanyl-D-alanine. ATP + UDP-N-acetylmuramoyl-L-alanyl-gamma-D-glutamyl-meso-2,6-diaminopimelate + D-Alanyl-D-alanine <=> ADP + Orthophosphate + UDP-N-acetylmuramoyl-L-alanyl-D-glutamyl-6-carboxy-L-lysyl-D-alanyl-D-alanine (R04617, EC 6.3.2.10). Catalysed by UDP-N-acetylmuramoyl-tripeptide--D-alanyl-D-alanine ligase: murF (M1GAS476_1219).
UDP-N-acetylmuramoyl-L-alanyl-D-glutamyl-6-carboxy-L-lysyl-D-alanyl-D-alanine <=> Undecaprenyl-diphospho-N-acetylmuramoyl-L-alanyl-D-glutamyl-meso-2,6-diaminopimeloyl-D-alanyl-D-alanine. UDP-N-acetylmuramoyl-L-alanyl-D-glutamyl-6-carboxy-L-lysyl-D-alanyl-D-alanine + di-trans,poly-cis-Undecaprenyl phosphate <=> UMP + Undecaprenyl-diphospho-N-acetylmuramoyl-L-alanyl-D-glutamyl-meso-2,6-diaminopimeloyl-D-alanyl-D-alanine (R05630, EC 2.7.8.13). Catalysed by phospho-N-acetylmuramoyl-pentapeptide-transferase: mraY (M1GAS476_1443).
Undecaprenyl-diphospho-N-acetylmuramoyl-L-alanyl-D-glutamyl-meso-2,6-diaminopimeloyl-D-alanyl-D-alanine <=> Undecaprenyl-diphospho-N-acetylmuramoyl-(N-acetylglucosamine)-L-alanyl-D-glutamyl-meso-2,6-diaminopimeloyl-D-alanyl-D-alanine. Undecaprenyl-diphospho-N-acetylmuramoyl-L-alanyl-D-glutamyl-meso-2,6-diaminopimeloyl-D-alanyl-D-alanine + UDP-N-acetyl-alpha-D-glucosamine <=> Undecaprenyl-diphospho-N-acetylmuramoyl-(N-acetylglucosamine)-L-alanyl-D-glutamyl-meso-2,6-diaminopimeloyl-D-alanyl-D-alanine + UDP (R05032, EC 2.4.1.227). Catalysed by UDP-N-acetylglucosamine--N-acetylmuramyl-(pentapeptide) pyrophosphoryl-undecaprenol N-acetylglucosamine transferase: murG (M1GAS476_1318).
Sucrose <=> D-Glucose + D-Fructose. Sucrose + H2O <=> D-Fructose + D-Glucose (R00801, EC 3.2.1.26). Catalysed by beta-fructofuranosidase: scrB (M1GAS476_1620).
alpha,alpha'-Trehalose 6-phosphate <=> D-Glucose. H2O + alpha,alpha'-Trehalose 6-phosphate <=> D-Glucose + D-Glucose 6-phosphate (R00837, EC 3.2.1.93). Catalysed by trehalose-6-phosphate hydrolase: dexS (M1GAS476_1832).
(Indol-3-yl)acetamide <=> Indole-3-acetate. (Indol-3-yl)acetamide + H2O <=> Indole-3-acetate + Ammonia (R03096, EC 3.5.1.4). Catalysed by amidase: amiC.
Nicotinate D-ribonucleotide <=> Nicotinate. Nicotinate D-ribonucleotide + Diphosphate + ADP + Orthophosphate <=> Nicotinate + 5-Phospho-alpha-D-ribose 1-diphosphate + ATP + H2O + H+ (R01724, EC 6.3.4.21). Catalysed by nicotinate phosphoribosyltransferase: nadE (M1GAS476_1436).
Nicotinate D-ribonucleotide <=> Nicotinate D-ribonucleoside. Nicotinate D-ribonucleotide + H2O <=> Nicotinate D-ribonucleoside + Orthophosphate (R03346, EC 3.1.3.5). Catalysed by 5'-nucleotidase: M1GAS476_0737.
Nicotinate D-ribonucleoside <=> Nicotinate. Nicotinate D-ribonucleoside + Orthophosphate <=> Nicotinate + alpha-D-Ribose 1-phosphate + H+ (R02295, EC 2.4.2.1). Catalysed by purine-nucleoside phosphorylase: punA; purine-nucleoside phosphorylase: deoD.
NAD+ <=> Nicotinamide. NAD+ + H2O <=> Nicotinamide + ADP-ribose (R00102, EC 3.2.2.5). Catalysed by NAD+ glycohydrolase: nga (M1GAS476_0178).
NAD+ <=> NADP+. ATP + NAD+ <=> ADP + NADP+ (R00104, EC 2.7.1.23). Catalysed by NAD+ kinase: ppnK (M1GAS476_0907).
dGDP <=> dGTP. dGTP + Pyruvate <=> dGDP + Phosphoenolpyruvate (R01858, EC 2.7.1.40). Catalysed by pyruvate kinase: pyk.
dGDP <=> dGMP. ATP + dGMP <=> ADP + dGDP (R02090, EC 2.7.4.8). Catalysed by guanylate kinase: gmk.
dCDP <=> dCMP. ATP + dCMP <=> ADP + dCDP (R01665, EC 2.7.4.25). Catalysed by CMP/dCMP kinase: cmk.
L-Alanine <=> D-Alanine (R00401, EC 5.1.1.1). Catalysed by alanine racemase: al (M1GAS476_1611).
2,3-Dihydroxytoluene <=> 2-Hydroxy-6-keto-2,4-heptadienoate. 2,3-Dihydroxytoluene + Oxygen <=> 2-Hydroxy-6-keto-2,4-heptadienoate (R04089, EC 1.13.11.2). Catalysed by catechol 2,3-dioxygenase: M1GAS476_1836.
L-Citrulline <=> L-Arginine. L-Arginine + H2O <=> L-Citrulline + Ammonia (R00552, EC 3.5.3.6). Catalysed by arginine deiminase: arcA (M1GAS476_1339).
4-Guanidinobutanamide <=> 4-Guanidinobutanoate. 4-Guanidinobutanamide + H2O <=> 4-Guanidinobutanoate + Ammonia (R03180, EC 3.5.1.4). Catalysed by amidase: amiC.
Pyridoxamine phosphate <=> Pyridoxamine. ATP + Pyridoxamine <=> ADP + Pyridoxamine phosphate (R02493, EC 2.7.1.35). Catalysed by pyridoxine kinase: M1GAS476_0978, thi.
O-Phospho-L-serine <=> L-Cysteine. O-Phospho-L-serine + Hydrogen sulfide <=> L-Cysteine + Orthophosphate (R07274, EC 2.5.1.47). Catalysed by cysteine synthase: cysM.
Thymidine <=> dTMP. ATP + Thymidine <=> ADP + dTMP (R01567, EC 2.7.1.21). Catalysed by thymidine kinase: tdk2 (M1GAS476_0919).
Thymidine <=> dTMP. dTMP + H2O <=> Thymidine + Orthophosphate (R01569, EC 3.1.3.5, 3.1.3.-). Catalysed by 5'-nucleotidase: M1GAS476_0737; pyrimidine 5'-nucleotidase: M1GAS476_0849.
Biotin <=> Biotinyl-5'-AMP. ATP + Biotin <=> Diphosphate + Biotinyl-5'-AMP (R01074, EC 6.3.4.15). Catalysed by BirA family transcriptional regulator, biotin operon repressor / biotin---[acetyl-CoA-carboxylase] ligase: birA (M1GAS476_1172).
Biotinyl-5'-AMP <=> Holo-[carboxylase]. Biotinyl-5'-AMP + Apo-[carboxylase] <=> AMP + Holo-[carboxylase] (R05145, EC 6.3.4.15). Catalysed by BirA family transcriptional regulator, biotin operon repressor / biotin---[acetyl-CoA-carboxylase] ligase: birA.
HCO3- <=> CO2. HCO3- + H+ <=> CO2 + H2O (R10092, EC 4.2.1.1). Catalysed by carbonic anhydrase: M1GAS476_1754.
Starch <=> Dextrin. Starch <=> Dextrin + Maltose (R02112, EC 3.2.1.133). Catalysed by cyclomaltodextrinase / maltogenic alpha-amylase / neopullulanase: amyB (M1GAS476_1125).
Starch <=> Cyclomaltodextrin (R11260, EC 2.4.1.19). Catalysed by cyclomaltodextrin glucanotransferase: amyA (M1GAS476_1124).
Cyclomaltodextrin <=> Maltodextrin. Cyclomaltodextrin + H2O <=> Maltodextrin (R03122, EC 3.2.1.54). Catalysed by cyclomaltodextrinase / maltogenic alpha-amylase / neopullulanase: amyB.
Maltodextrin <=> Maltose. Maltodextrin + H2O <=> Maltose (R11262, EC 3.2.1.133). Catalysed by cyclomaltodextrinase / maltogenic alpha-amylase / neopullulanase: amyB.
Maltose <=> D-Glucose. Amylose + n D-Glucose <=> n Maltose (R05196, EC 2.4.1.25). Catalysed by 4-alpha-glucanotransferase: malM.
Tetrahydrobiopterin <=> 7,8-Dihydrobiopterin. Tetrahydrobiopterin + NADP+ <=> 7,8-Dihydrobiopterin + NADPH + H+ (R11765, EC 1.5.1.3). Catalysed by dihydrofolate reductase: dyr.
N-Acetylneuraminate <=> N-Acetyl-D-mannosamine. N-Acetylneuraminate <=> N-Acetyl-D-mannosamine + Pyruvate (R01811, EC 4.1.3.3). Catalysed by N-acetylneuraminate lyase: nanH (M1GAS476_1739).
(GalNAc)2 (GlcA)1 (S)2 <=> DWA-2. G12336 + H2O <=> DWA-2 + N-Acetylgalactosamine 4-sulfate (R07825, EC 3.2.1.35). Catalysed by hyaluronoglucosaminidase: hyl.
Propanoate <=> Propanoyl phosphate. ATP + Propanoate <=> ADP + Propanoyl phosphate (R01353, EC 2.7.2.1). Catalysed by acetate kinase: ackA.
D-Galactosamine 6-phosphate <=> D-Tagatose 6-phosphate. D-Galactosamine 6-phosphate + H2O <=> D-Tagatose 6-phosphate + Ammonia (R08365, EC 3.5.99.-). Catalysed by D-galactosamine 6-phosphate deaminase/isomerase: agaS (M1GAS476_0599).
D-Tagatose 6-phosphate <=> D-Tagatose 1,6-bisphosphate. D-Tagatose 6-phosphate + ATP <=> D-Tagatose 1,6-bisphosphate + ADP (R03236, EC 2.7.1.11, 2.7.1.144). Catalysed by 6-phosphofructokinase 1: pfkA; tagatose 6-phosphate kinase: lacC.2 (M1GAS476_0297).
D-Tagatose 1,6-bisphosphate <=> D-Glyceraldehyde 3-phosphate. D-Tagatose 1,6-bisphosphate <=> Glycerone phosphate + D-Glyceraldehyde 3-phosphate (R01069, EC 4.1.2.40). Catalysed by tagatose 1,6-diphosphate aldolase: lacD.2 (M1GAS476_0298), lacD.1 (M1GAS476_1473).
D-Tagatose 6-phosphate <=> D-Tagatose 1,6-bisphosphate. CTP + D-Tagatose 6-phosphate <=> CDP + D-Tagatose 1,6-bisphosphate (R03237, EC 2.7.1.11). Catalysed by 6-phosphofructokinase 1: pfkA.
D-Tagatose 6-phosphate <=> D-Tagatose 1,6-bisphosphate. UTP + D-Tagatose 6-phosphate <=> UDP + D-Tagatose 1,6-bisphosphate (R03238, EC 2.7.1.11). Catalysed by 6-phosphofructokinase 1: pfkA.
D-Tagatose 6-phosphate <=> D-Tagatose 1,6-bisphosphate. ITP + D-Tagatose 6-phosphate <=> IDP + D-Tagatose 1,6-bisphosphate (R03239, EC 2.7.1.11). Catalysed by 6-phosphofructokinase 1: pfkA.
myo-Inositol 4-phosphate <=> myo-Inositol. myo-Inositol 4-phosphate + H2O <=> myo-Inositol + Orthophosphate (R01186, EC 3.1.3.25). Catalysed by myo-inositol-1(or 4)-monophosphatase: M1GAS476_1015.
Glycerone <=> Glycerol. Glycerol + NAD+ <=> Glycerone + NADH + H+ (R01034, EC 1.1.1.6). Catalysed by glycerol dehydrogenase: gldA (M1GAS476_1789).
3,4-Dihydroxymandelaldehyde <=> 3,4-Dihydroxyphenylethyleneglycol. 3,4-Dihydroxyphenylethyleneglycol + NAD+ <=> 3,4-Dihydroxymandelaldehyde + NADH + H+ (R04880, EC 1.1.1.1). Catalysed by acetaldehyde dehydrogenase / alcohol dehydrogenase: adh2; alcohol dehydrogenase, propanol-preferring: adhA.
3'-Phosphoadenylyl sulfate <=> Adenylyl sulfate. 3'-Phosphoadenylyl sulfate + H2O <=> Adenylyl sulfate + Orthophosphate (R00508, EC 3.1.3.7). Catalysed by bifunctional oligoribonuclease and PAP phosphatase NrnA: M1GAS476_0601.
Lactose <=> alpha-D-Glucose + D-Galactose. Lactose + H2O <=> alpha-D-Glucose + D-Galactose (R01678, EC 3.2.1.23). Catalysed by beta-galactosidase: lacZ (M1GAS476_1371).
Lactose <=> Lactose 6'-phosphate. Protein N(pi)-phospho-L-histidine + Lactose <=> Protein histidine + Lactose 6'-phosphate (R04393, EC 2.7.1.207). Catalysed by lactose PTS system EIIA component: lacF (M1GAS476_0299); lactose PTS system EIICB component: lacE (M1GAS476_0300).
Lactose 6'-phosphate <=> D-Galactose 6-phosphate. Lactose 6'-phosphate + H2O <=> beta-D-Glucose + D-Galactose 6-phosphate (R03256, EC 3.2.1.85). Catalysed by 6-phospho-beta-galactosidase: lacG (M1GAS476_0301).
D-Galactose 6-phosphate <=> D-Tagatose 6-phosphate (R03240, EC 5.3.1.26). Catalysed by galactose-6-phosphate isomerase: lacA.2 (M1GAS476_0295), lacB.2 (M1GAS476_0296), lacB.1 (M1GAS476_1475), lacA.1 (M1GAS476_1476).
Raffinose <=> Melibiose. Raffinose + H2O <=> Melibiose + D-Fructose (R02410, EC 3.2.1.26). Catalysed by beta-fructofuranosidase: scrB.
Stachyose <=> D-Gal alpha 1->6D-Gal alpha 1->6D-Glucose. Stachyose + H2O <=> D-Gal alpha 1->6D-Gal alpha 1->6D-Glucose + D-Fructose (R03635, EC 3.2.1.26). Catalysed by beta-fructofuranosidase: scrB.
sn-Glycerol 3-phosphate <=> Glycerone phosphate. sn-Glycerol 3-phosphate + NAD+ <=> Glycerone phosphate + NADH + H+ (R00842, EC 1.1.1.94). Catalysed by glycerol-3-phosphate dehydrogenase (NAD(P)+): gpsA (M1GAS476_1761).
sn-Glycerol 3-phosphate <=> Glycerone phosphate. sn-Glycerol 3-phosphate + NADP+ <=> Glycerone phosphate + NADPH + H+ (R00844, EC 1.1.1.94). Catalysed by glycerol-3-phosphate dehydrogenase (NAD(P)+): gpsA.
sn-Glycerol 3-phosphate <=> Glycerone phosphate. sn-Glycerol 3-phosphate + Oxygen <=> Glycerone phosphate + Hydrogen peroxide (R00846, EC 1.1.3.21). Catalysed by alpha-glycerophosphate oxidase: glpO (M1GAS476_1458).
sn-Glycerol 3-phosphate <=> Glycerol. ATP + Glycerol <=> ADP + sn-Glycerol 3-phosphate (R00847, EC 2.7.1.30). Catalysed by glycerol kinase: glpK (M1GAS476_1459).
sn-Glycerol 3-phosphate <=> 1-Acyl-sn-glycerol 3-phosphate. Acyl phosphate + sn-Glycerol 3-phosphate <=> 1-Acyl-sn-glycerol 3-phosphate + Orthophosphate (R12241, EC 2.3.1.275). Catalysed by acyl phosphate:glycerol-3-phosphate acyltransferase: M1GAS476_0773.
1,2-Diacyl-sn-glycerol <=> Phosphatidate. ATP + 1,2-Diacyl-sn-glycerol <=> ADP + Phosphatidate (R02240, EC 2.7.1.107). Catalysed by diacylglycerol kinase (ATP): M1GAS476_0632.
Diglucosyldiacylglycerol <=> Glycerophosphoglycoglycerolipid. Phosphatidylglycerol + Diglucosyldiacylglycerol <=> 1,2-Diacyl-sn-glycerol + Glycerophosphoglycoglycerolipid (R05081, EC 2.7.8.20). Catalysed by lipoteichoic acid synthase: M1GAS476_0679.
1,2-Diacyl-sn-glycerol <=> 1,2-Diacyl-3-alpha-D-glucosyl-sn-glycerol. UDP-glucose + 1,2-Diacyl-sn-glycerol <=> UDP + 1,2-Diacyl-3-alpha-D-glucosyl-sn-glycerol (R10850, EC 2.4.1.337). Catalysed by 1,2-diacylglycerol 3-alpha-glucosyltransferase: M1GAS476_0482.
1,2-Diacyl-3-alpha-D-glucosyl-sn-glycerol <=> alpha-Kojibiosyldiacylglycerol. UDP-glucose + 1,2-Diacyl-3-alpha-D-glucosyl-sn-glycerol <=> UDP + alpha-Kojibiosyldiacylglycerol (R05164, EC 2.4.1.208). Catalysed by 1,2-diacylglycerol-3-alpha-glucose alpha-1,2-glucosyltransferase: M1GAS476_0481.
alpha-Kojibiosyldiacylglycerol <=> Glycerophosphoglycoglycerolipid. Phosphatidylglycerol + alpha-Kojibiosyldiacylglycerol <=> 1,2-Diacyl-sn-glycerol + Glycerophosphoglycoglycerolipid (R10849, EC 2.7.8.20). Catalysed by lipoteichoic acid synthase: M1GAS476_0679.
N-Acetyl-D-glucosamine 6-phosphate <=> D-Glucosamine 6-phosphate. N-Acetyl-D-glucosamine 6-phosphate + H2O <=> D-Glucosamine 6-phosphate + Acetate (R02059, EC 3.5.1.25). Catalysed by N-acetylglucosamine-6-phosphate deacetylase: nagA (M1GAS476_1466).
N-Acetyl-D-glucosamine 6-phosphate <=> N-Acetyl-D-mannosamine 6-phosphate (R02087, EC 5.1.3.9). Catalysed by N-acylglucosamine-6-phosphate 2-epimerase: M1GAS476_1744.
CDP-diacylglycerol <=> Phosphatidylglycerophosphate. CDP-diacylglycerol + sn-Glycerol 3-phosphate <=> CMP + Phosphatidylglycerophosphate (R01801, EC 2.7.8.5). Catalysed by CDP-diacylglycerol---glycerol-3-phosphate 3-phosphatidyltransferase: M1GAS476_189.
Phosphatidylglycerophosphate <=> Phosphatidylglycerol. Phosphatidylglycerophosphate + H2O <=> Phosphatidylglycerol + Orthophosphate (R02029, EC 3.1.3.27). Catalysed by phosphatidylglycerophosphatase B: M1GAS476_1637.
D-Glucose 6-phosphate <=> D-Glucose. ATP + D-Glucose <=> ADP + D-Glucose 6-phosphate (R00299, EC 2.7.1.2). Catalysed by glucokinase: glcK.
D-Glucose 6-phosphate <=> D-Fructose 6-phosphate (R00771, EC 5.3.1.9). Catalysed by glucose-6-phosphate isomerase: pgi.
Lactosylceramide <=> Glucosylceramide. Lactosylceramide + H2O <=> Glucosylceramide + D-Galactose (R03355, EC 3.2.1.23). Catalysed by beta-galactosidase: lacZ.
Cys-Gly <=> Glycine + L-Cysteine. Cys-Gly + H2O <=> L-Cysteine + Glycine (R00899, EC 3.4.11.2). Catalysed by aminopeptidase N: pepN (M1GAS476_1007).
Glutathione <=> R-S-Glutathione. RX + Glutathione <=> Halide + R-S-Glutathione (R03522, EC 2.5.1.18). Catalysed by glutathione S-transferase: M1GAS476_0784.
R-S-Cysteinylglycine <=> S-Substituted L-cysteine. R-S-Cysteinylglycine + H2O <=> S-Substituted L-cysteine + Glycine (R04951, EC 3.4.11.2). Catalysed by aminopeptidase N: pepN.
Glutathione disulfide <=> Glutathione. 2 Glutathione + NADP+ <=> Glutathione disulfide + NADPH + H+ (R00115, EC 1.8.1.7). Catalysed by glutathione reductase (NADPH): gor (M1GAS476_0684).
Glutathione disulfide <=> Glutathione. Hydrogen peroxide + 2 Glutathione <=> Glutathione disulfide + 2 H2O (R00274, EC 1.11.1.9). Catalysed by glutathione peroxidase: M1GAS476_0557.
4-Hydroxy-2-oxoglutarate <=> Glyoxylate. 4-Hydroxy-2-oxoglutarate <=> Pyruvate + Glyoxylate (R00470, EC 4.1.3.42). Catalysed by 2-dehydro-3-deoxyphosphogluconate aldolase / (4S)-4-hydroxy-2-oxoglutarate aldolase: kgdA.
L-Asparagine <=> L-Aspartate. ATP + L-Aspartate + Ammonia <=> AMP + Diphosphate + L-Asparagine (R00483, EC 6.3.1.1). Catalysed by aspartate--ammonia ligase: asnA (M1GAS476_1333).
L-Asparagine <=> L-Aspartate. L-Asparagine + H2O <=> L-Aspartate + Ammonia (R00485, EC 3.5.1.1). Catalysed by L-asparaginase: asnB (M1GAS476_1594).
ITP <=> IMP. ITP + H2O <=> IMP + Diphosphate (R00720, EC 3.6.1.66). Catalysed by XTP/dITP diphosphohydrolase: M1GAS476_0369.
Ethanol <=> Acetaldehyde. Ethanol + NAD+ <=> Acetaldehyde + NADH + H+ (R00754, EC 1.1.1.1). Catalysed by acetaldehyde dehydrogenase / alcohol dehydrogenase: adh2; alcohol dehydrogenase, propanol-preferring: adhA.
ADP-ribose <=> D-Ribose 5-phosphate. ADP-ribose + H2O <=> AMP + D-Ribose 5-phosphate (R01054, EC 3.6.1.13, 3.6.1.-). Catalysed by ADP-ribose diphosphatase: M1GAS476_0427.
Butanal <=> Butanoyl-CoA. Butanal + CoA + NAD+ <=> Butanoyl-CoA + NADH + H+ (R01172, EC 1.2.1.10). Catalysed by acetaldehyde dehydrogenase / alcohol dehydrogenase: adh2.
L-Asparagine <=> 2-Oxosuccinamate. L-Asparagine + 2-Oxo acid <=> 2-Oxosuccinamate + L-Amino acid (R01346, EC 2.6.1.14). Catalysed by asparagine---oxo-acid transaminase: aspC (M1GAS476_0591).
Deoxycytidine <=> dCMP. dCMP + H2O <=> Deoxycytidine + Orthophosphate (R01664, EC 3.1.3.5, 3.1.3.-). Catalysed by 5'-nucleotidase: M1GAS476_0737; pyrimidine 5'-nucleotidase: M1GAS476_0849.
Butanoic acid <=> Butanoyl-CoA. Butanoyl-CoA + Acetate <=> Butanoic acid + Acetyl-CoA (R01179, EC 2.8.3.8). Catalysed by acetate CoA/acetoacetate CoA-transferase alpha subunit: atoD.1; acetate CoA/acetoacetate CoA-transferase beta subunit: M1GAS476_0159, atoA.
(R)-S-Lactoylglutathione <=> (R)-Lactate. (R)-S-Lactoylglutathione + H2O <=> Glutathione + (R)-Lactate (R01736, EC 3.1.2.6). Catalysed by hydroxyacylglutathione hydrolase: M1GAS476_0587.
(S)-Lactaldehyde <=> Methylglyoxal. (S)-Lactaldehyde + NAD+ <=> Methylglyoxal + NADH + H+ (R10715, EC 1.1.1.6). Catalysed by glycerol dehydrogenase: gldA.
Nicotinamide-beta-riboside <=> Nicotinamide. Nicotinamide-beta-riboside + Orthophosphate <=> Nicotinamide + alpha-D-Ribose 1-phosphate (R02294, EC 2.4.2.1). Catalysed by purine-nucleoside phosphorylase: punA; purine-nucleoside phosphorylase: deoD.
Nicotinamide-beta-riboside <=> Nicotinamide D-ribonucleotide. Nicotinamide D-ribonucleotide + H2O <=> Nicotinamide-beta-riboside + Orthophosphate (R02323, EC 3.1.3.5). Catalysed by 5'-nucleotidase: M1GAS476_0737.
Nicotinamide D-ribonucleotide <=> NAD+. ATP + Nicotinamide D-ribonucleotide <=> Diphosphate + NAD+ (R00137, EC 2.7.7.18). Catalysed by nicotinate-nucleotide adenylyltransferase: M1GAS476_0327.
Deoxycytidine <=> Deoxyuridine. Deoxycytidine + H2O <=> Deoxyuridine + Ammonia (R02485, EC 3.5.4.5). Catalysed by cytidine deaminase: cdd.
Deoxyuridine <=> dUMP. ATP + Deoxyuridine <=> ADP + dUMP (R02099, EC 2.7.1.21). Catalysed by thymidine kinase: tdk2.
Deoxyuridine <=> dUMP. dUMP + H2O <=> Deoxyuridine + Orthophosphate (R02102, EC 3.1.3.5, 3.1.3.-). Catalysed by 5'-nucleotidase: M1GAS476_0737; pyrimidine 5'-nucleotidase: M1GAS476_0849.
Deoxyuridine <=> Uracil. Deoxyuridine + Orthophosphate <=> Uracil + 2-Deoxy-D-ribose 1-phosphate (R02484, EC 2.4.2.3, 2.4.2.1). Catalysed by uridine phosphorylase: udp; purine-nucleoside phosphorylase: punA; purine-nucleoside phosphorylase: deoD.
(R)-S-Lactoylglutathione <=> Methylglyoxal. (R)-S-Lactoylglutathione <=> Glutathione + Methylglyoxal (R02530, EC 4.4.1.5). Catalysed by lactoylglutathione lyase: gloA (M1GAS476_0477).
beta-D-Fructose 6-phosphate <=> alpha-D-Glucose 6-phosphate. alpha-D-Glucose 6-phosphate <=> beta-D-Fructose 6-phosphate (R02740, EC 5.3.1.9). Catalysed by glucose-6-phosphate isomerase: pgi.
2-Deoxy-D-ribose 1-phosphate <=> 2-Deoxy-D-ribose 5-phosphate (R02749, EC 5.4.2.7). Catalysed by phosphopentomutase: deoB.
2-Deoxy-D-ribose 5-phosphate <=> D-Glyceraldehyde 3-phosphate. 2-Deoxy-D-ribose 5-phosphate <=> D-Glyceraldehyde 3-phosphate + Acetaldehyde (R01066, EC 4.1.2.4). Catalysed by deoxyribose-phosphate aldolase: deoC (M1GAS476_1665).
3-Oxoacyl-[acyl-carrier protein] <=> (3R)-3-Hydroxyacyl-[acyl-carrier protein]. (3R)-3-Hydroxyacyl-[acyl-carrier protein] + NADP+ <=> 3-Oxoacyl-[acyl-carrier protein] + NADPH + H+ (R02767, EC 1.1.1.100). Catalysed by 3-oxoacyl-[acyl-carrier protein] reductase: fabG, fab.
(3R)-3-Hydroxyacyl-[acyl-carrier protein] <=> trans-2,3-Dehydroacyl-[acyl-carrier protein]. (3R)-3-Hydroxyacyl-[acyl-carrier protein] <=> trans-2,3-Dehydroacyl-[acyl-carrier protein] + H2O (R10208, EC 4.2.1.59). Catalysed by 3-hydroxyacyl-[acyl-carrier-protein] dehydratase: fab.
UDP-N-acetylmuramoyl-L-alanine <=> UDP-N-acetylmuramoyl-L-alanyl-D-glutamate. ATP + UDP-N-acetylmuramoyl-L-alanine + D-Glutamate <=> ADP + Orthophosphate + UDP-N-acetylmuramoyl-L-alanyl-D-glutamate (R02783, EC 6.3.2.9). Catalysed by UDP-N-acetylmuramoylalanine--D-glutamate ligase: murD (M1GAS476_1319).
UDP-N-acetylmuramoyl-L-alanyl-D-glutamate <=> UDP-N-acetylmuramoyl-L-alanyl-gamma-D-glutamyl-L-lysine. ATP + UDP-N-acetylmuramoyl-L-alanyl-D-glutamate + L-Lysine <=> ADP + Orthophosphate + UDP-N-acetylmuramoyl-L-alanyl-gamma-D-glutamyl-L-lysine (R02786, EC 6.3.2.7). Catalysed by UDP-N-acetylmuramoyl-L-alanyl-D-glutamate-L-lysine ligase: murE (M1GAS476_0392).
UDP-N-acetylmuramoyl-L-alanyl-gamma-D-glutamyl-L-lysine <=> UDPMurNAc(oyl-L-Ala-D-gamma-Glu-L-Lys-D-Ala-D-Ala). ATP + UDP-N-acetylmuramoyl-L-alanyl-gamma-D-glutamyl-L-lysine + D-Alanyl-D-alanine <=> ADP + Orthophosphate + UDPMurNAc(oyl-L-Ala-D-gamma-Glu-L-Lys-D-Ala-D-Ala) (R04573, EC 6.3.2.10). Catalysed by UDP-N-acetylmuramoyl-tripeptide--D-alanyl-D-alanine ligase: murF.
UDPMurNAc(oyl-L-Ala-D-gamma-Glu-L-Lys-D-Ala-D-Ala) <=> MurAc(oyl-L-Ala-D-gamma-Glu-L-Lys-D-Ala-D-Ala)-diphospho-undecaprenol. UDPMurNAc(oyl-L-Ala-D-gamma-Glu-L-Lys-D-Ala-D-Ala) + di-trans,poly-cis-Undecaprenyl phosphate <=> UMP + MurAc(oyl-L-Ala-D-gamma-Glu-L-Lys-D-Ala-D-Ala)-diphospho-undecaprenol (R05629, EC 2.7.8.13). Catalysed by phospho-N-acetylmuramoyl-pentapeptide-transferase: mraY.
MurAc(oyl-L-Ala-D-gamma-Glu-L-Lys-D-Ala-D-Ala)-diphospho-undecaprenol <=> Undecaprenyl-diphospho-N-acetylmuramoyl-(N-acetylglucosamine)-L-alanyl-gamma-D-glutamyl-L-lysyl-D-alanyl-D-alanine. MurAc(oyl-L-Ala-D-gamma-Glu-L-Lys-D-Ala-D-Ala)-diphospho-undecaprenol + UDP-N-acetyl-alpha-D-glucosamine <=> Undecaprenyl-diphospho-N-acetylmuramoyl-(N-acetylglucosamine)-L-alanyl-gamma-D-glutamyl-L-lysyl-D-alanyl-D-alanine + UDP (R05662, EC 2.4.1.227). Catalysed by UDP-N-acetylglucosamine--N-acetylmuramyl-(pentapeptide) pyrophosphoryl-undecaprenol N-acetylglucosamine transferase: murG.
Undecaprenyl-diphospho-N-acetylmuramoyl-(N-acetylglucosamine)-L-alanyl-gamma-D-glutamyl-L-lysyl-D-alanyl-D-alanine <=> Undecaprenyl-diphospho-N-acetylmuramoyl-(N-acetylglucosamine)-L-alanyl-D-isoglutaminyl-L-lysyl-D-alanyl-D-alanine. ATP + Undecaprenyl-diphospho-N-acetylmuramoyl-(N-acetylglucosamine)-L-alanyl-gamma-D-glutamyl-L-lysyl-D-alanyl-D-alanine + Ammonia <=> ADP + Orthophosphate + Undecaprenyl-diphospho-N-acetylmuramoyl-(N-acetylglucosamine)-L-alanyl-D-isoglutaminyl-L-lysyl-D-alanyl-D-alanine (R05030, EC 6.3.5.13). Catalysed by lipid II isoglutaminyl synthase (glutamine-hydrolysing): M1GAS476_0821; lipid II isoglutaminyl synthase (glutamine-hydrolysing): M1GAS476_0822.
Undecaprenyl-diphospho-N-acetylmuramoyl-(N-acetylglucosamine)-L-alanyl-gamma-D-glutamyl-L-lysyl-D-alanyl-D-alanine <=> Undecaprenyl-diphospho-N-acetylmuramoyl-(N-acetylglucosamine)-L-alanyl-gamma-D-glutamyl-L-lysyl-(L-alanyl)-D-alanyl-D-alanine. L-Alanyl-tRNA + Undecaprenyl-diphospho-N-acetylmuramoyl-(N-acetylglucosamine)-L-alanyl-gamma-D-glutamyl-L-lysyl-D-alanyl-D-alanine <=> tRNA(Ala) + Undecaprenyl-diphospho-N-acetylmuramoyl-(N-acetylglucosamine)-L-alanyl-gamma-D-glutamyl-L-lysyl-(L-alanyl)-D-alanyl-D-alanine (R08779, EC 2.3.2.10). Catalysed by serine/alanine adding enzyme: murM (M1GAS476_0565), M1GAS476_0975.
Undecaprenyl-diphospho-N-acetylmuramoyl-(N-acetylglucosamine)-L-alanyl-gamma-D-glutamyl-L-lysyl-(L-alanyl)-D-alanyl-D-alanine <=> Undecaprenyl-diphospho-N-acetylmuramoyl-(N-acetylglucosamine)-L-alanyl-gamma-D-glutamyl-L-lysyl-(L-alanyl-L-alanyl)-D-alanyl-D-alanine. L-Alanyl-tRNA + Undecaprenyl-diphospho-N-acetylmuramoyl-(N-acetylglucosamine)-L-alanyl-gamma-D-glutamyl-L-lysyl-(L-alanyl)-D-alanyl-D-alanine <=> tRNA(Ala) + Undecaprenyl-diphospho-N-acetylmuramoyl-(N-acetylglucosamine)-L-alanyl-gamma-D-glutamyl-L-lysyl-(L-alanyl-L-alanyl)-D-alanyl-D-alanine (R08780, EC 2.3.2.-). Catalysed by alanine adding enzyme: murN (M1GAS476_1932).
XTP <=> Xanthosine 5'-phosphate. XTP + H2O <=> Xanthosine 5'-phosphate + Diphosphate (R02720, EC 3.6.1.66). Catalysed by XTP/dITP diphosphohydrolase: M1GAS476_0369.
Pantetheine <=> Pantetheine 4'-phosphate. ATP + Pantetheine <=> ADP + Pantetheine 4'-phosphate (R02971, EC 2.7.1.33). Catalysed by type I pantothenate kinase: coaA.
3-Mercaptolactate <=> Mercaptopyruvate. 3-Mercaptolactate + NAD+ <=> Mercaptopyruvate + NADH + H+ (R03104, EC 1.1.1.27). Catalysed by L-lactate dehydrogenase: ldh.
UDP-N-acetylmuramoyl-L-alanine <=> UDP-N-acetylmuramate. ATP + UDP-N-acetylmuramate + L-Alanine <=> ADP + Orthophosphate + UDP-N-acetylmuramoyl-L-alanine (R03193, EC 6.3.2.8). Catalysed by UDP-N-acetylmuramate--alanine ligase: murC (M1GAS476_0356).
Carbamate <=> Carbamoyl phosphate. ATP + Carbamate <=> ADP + Carbamoyl phosphate (R01395, EC 2.7.2.2, 6.3.5.5). Catalysed by carbamate kinase: arcC; carbamoyl-phosphate synthase large subunit: carB; carbamoyl-phosphate synthase small subunit: carA.
L-Selenocysteine <=> L-Alanine + Hydrogen selenide. L-Selenocysteine + Reduced acceptor <=> Hydrogen selenide + L-Alanine + Acceptor (R03599, EC 4.4.1.16). Catalysed by cysteine desulfurase / selenocysteine lyase: nifS (M1GAS476_1714).
Glutaminyl-tRNA <=> L-Glutamyl-tRNA(Gln). Glutaminyl-tRNA + L-Glutamate + Orthophosphate + ADP <=> L-Glutamyl-tRNA(Gln) + L-Glutamine + ATP + H2O (R03905, EC 6.3.5.7). Catalysed by aspartyl-tRNA(Asn)/glutamyl-tRNA(Gln) amidotransferase subunit A: gatA (M1GAS476_1586); aspartyl-tRNA(Asn)/glutamyl-tRNA(Gln) amidotransferase subunit B: gatB (M1GAS476_1585); aspartyl-tRNA(Asn)/glutamyl-tRNA(Gln) amidotransferase subunit C: gatC (M1GAS476_1587).
L-Glutamyl-tRNA(Gln) <=> L-Glutamate. ATP + L-Glutamate + tRNA(Gln) <=> AMP + Diphosphate + L-Glutamyl-tRNA(Gln) (R03651, EC 6.1.1.24). Catalysed by nondiscriminating glutamyl-tRNA synthetase: gltX.
L-Selenocystathionine <=> Selenohomocysteine. L-Selenocystathionine + H2O <=> Selenohomocysteine + Ammonia + Pyruvate (R04941, EC 4.4.1.13). Catalysed by cysteine-S-conjugate beta-lyase: metB.
L-Selenomethionine <=> Selenomethionyl-tRNA(Met). ATP + L-Selenomethionine + tRNA(Met) <=> AMP + Diphosphate + Selenomethionyl-tRNA(Met) (R04773, EC 6.1.1.10). Catalysed by methionyl-tRNA synthetase: metG (M1GAS476_0411).
trans-3-Chloroallyl aldehyde <=> trans-3-Chloro-2-propene-1-ol. trans-3-Chloro-2-propene-1-ol + NAD+ <=> trans-3-Chloroallyl aldehyde + NADH + H+ (R05233, EC 1.1.1.1). Catalysed by acetaldehyde dehydrogenase / alcohol dehydrogenase: adh2; alcohol dehydrogenase, propanol-preferring: adhA.
cis-3-Chloroallyl aldehyde <=> cis-3-Chloro-2-propene-1-ol. cis-3-Chloro-2-propene-1-ol + NAD+ <=> cis-3-Chloroallyl aldehyde + NADH + H+ (R05234, EC 1.1.1.1). Catalysed by acetaldehyde dehydrogenase / alcohol dehydrogenase: adh2; alcohol dehydrogenase, propanol-preferring: adhA.
4-Chlorocatechol <=> 5-Chloro-2-hydroxymuconic semialdehyde. 4-Chlorocatechol + Oxygen <=> 5-Chloro-2-hydroxymuconic semialdehyde (R05406, EC 1.13.11.2). Catalysed by catechol 2,3-dioxygenase: M1GAS476_1836.
(R)-Lipoate <=> Lipoyl-AMP. ATP + (R)-Lipoate <=> Diphosphate + Lipoyl-AMP (R07770, EC 6.3.1.20). Catalysed by lipoate---protein ligase: lplB, lplA.
N-Acetyl-D-galactosamine <=> N-Acetyl-D-galactosamine 6-phosphate. N-Acetyl-D-galactosamine + Protein N(pi)-phospho-L-histidine <=> N-Acetyl-D-galactosamine 6-phosphate + Protein histidine (R08366, EC 2.7.1.-). Catalysed by N-acetylgalactosamine PTS system EIIB component: agaV (M1GAS476_0575); N-acetylgalactosamine PTS system EIID component: agaD (M1GAS476_0573).
Maltose 6'-phosphate <=> Maltose. Maltose 6'-phosphate + H2O <=> Maltose + Orthophosphate (R10486, EC 3.1.3.90). Catalysed by maltose 6'-phosphate phosphatase: M1GAS476_0246.
Propane-1,2-diol <=> Hydroxyacetone. Propane-1,2-diol + NAD+ <=> Hydroxyacetone + NADH + H+ (R10717, EC 1.1.1.6). Catalysed by glycerol dehydrogenase: gldA.
L-Allothreonine <=> L-2-Amino-3-oxobutanoic acid. L-Allothreonine + NADP+ <=> L-2-Amino-3-oxobutanoic acid + NADPH + H+ (R10851, EC 1.1.1.381). Catalysed by 3-hydroxy acid dehydrogenase / malonic semialdehyde reductase: M1GAS476_0910.
(S)-2-Aminobutanoate <=> 2-Oxobutanoate. (S)-2-Aminobutanoate + 2-Oxoglutarate <=> 2-Oxobutanoate + L-Glutamate (R10991, EC 2.6.1.42). Catalysed by branched-chain amino acid aminotransferase: bcaT.
(R)-Lipoate <=> Enzyme N6-(lipoyl)lysine. ATP + (R)-Lipoate + [Lipoyl-carrier protein]-L-lysine <=> Protein N6-(lipoyl)lysine + AMP + Diphosphate (R11143, EC 6.3.1.20). Catalysed by lipoate---protein ligase: lplB, lplA.
Acyl-[acyl-carrier protein] <=> Acyl phosphate. Acyl-[acyl-carrier protein] + Orthophosphate <=> Acyl phosphate + Acyl-carrier protein (R12240, EC 2.3.1.274). Catalysed by phosphate acyltransferase: plsX (M1GAS476_0041).
(R)-Lipoate <=> Lipoylprotein. ATP + (R)-Lipoate + Glycine cleavage system H <=> Lipoylprotein + AMP + Diphosphate (R12433, EC 6.3.1.20). Catalysed by lipoate---protein ligase: lplB, lplA.
Dihydrolipoate <=> Dihydrolipoyl-AMP. ATP + Dihydrolipoate <=> Dihydrolipoyl-AMP + Diphosphate (R12434). Catalysed by lipoate---protein ligase: lplB, lplA.
Acyl-[acyl-carrier protein] + Malonyl-[acyl-carrier protein] <=> 3-Oxoacyl-[acyl-carrier protein] + CO2 + Acyl-carrier protein (R02768, EC 2.3.1.179). Catalysed by 3-oxoacyl-[acyl-carrier-protein] synthase II: fab.

Other genes on the map
atpB (M1GAS476_0634): F-type H+-transporting ATPase subunit a [K02108]
atpF (M1GAS476_0635): F-type H+-transporting ATPase subunit b [K02109]
atpA (M1GAS476_0637): ATP synthase F0F1 subunit alpha [K02111; EC 7.1.2.2, 7.2.2.1]
atpD (M1GAS476_0639): ATP synthase F0F1 subunit beta [K02112; EC 7.1.2.2, 7.2.2.1]
atpH (M1GAS476_0636): F-type H+-transporting ATPase subunit delta [K02113]
atpC (M1GAS476_0640): F-type H+-transporting ATPase subunit epsilon [K02114]
atpG (M1GAS476_0638): F-type H+-transporting ATPase subunit gamma [K02115]
ntpA (M1GAS476_0170): V-type ATP synthase subunit A [K02117; EC 7.1.2.2, 7.2.2.1]
ntpB (M1GAS476_0171): V/A-type H+/Na+-transporting ATPase subunit B [K02118]
ntpC (M1GAS476_0168): V/A-type H+/Na+-transporting ATPase subunit C [K02119]
ntpD (M1GAS476_0172): V/A-type H+/Na+-transporting ATPase subunit D [K02120]
ntpE (M1GAS476_0167): V/A-type H+/Na+-transporting ATPase subunit E [K02121]
ntpF (M1GAS476_0169): V/A-type H+/Na+-transporting ATPase subunit F [K02122]
ntpI (M1GAS476_0164): V/A-type H+/Na+-transporting ATPase subunit I [K02123]
ntpK (M1GAS476_1924): V/A-type H+/Na+-transporting ATPase subunit K [K02124]
nagB (M1GAS476_1202): glucosamine-6-phosphate isomerase [K02564; EC 3.5.99.6]
pbp1b (M1GAS476_0118): penicillin-binding protein 1B [K03693]
pbp1A (M1GAS476_1433): multimodular transpeptidase-transglycosylase [K05366; EC 2.4.99.28, 3.4.16.4]
M1GAS476_0873: D,D-carboxypeptidase, penicillin-binding protein [K07258; EC 3.4.16.4]
dacA2 (M1GAS476_1709): D-alanyl-D-alanine carboxypeptidase [K07258; EC 3.4.16.4]
pbp2A (M1GAS476_1801): multimodular transpeptidase-transglycosylase [K12555; EC 2.4.99.28, 3.4.16.4]
fts (M1GAS476_1444): penicillin-binding protein 2X [K12556]

This pathway is Metabolic pathways - Streptococcus pyogenes M1 476 (serotype M1).
KEGG pathway spym01100

Modules complete in this genome
Cysteine biosynthesis, serine => cysteine (M00021)
Shikimate pathway, phosphoenolpyruvate + erythrose-4P => chorismate (M00022)
C10-C20 isoprenoid biosynthesis, bacteria (M00364)
De novo purine biosynthesis, PRPP + glutamine => IMP (M00048)
beta-Oxidation, acyl-CoA synthesis (M00086)
C1-unit interconversion, prokaryotes (M00140)
Histidine degradation, histidine => N-formiminoglutamate => glutamate (M00045)
Glycolysis, core module involving three-carbon compounds (M00002)
PRPP biosynthesis, ribose-5P => PRPP (M00005)
Glycolysis (Embden-Meyerhof pathway), glucose => pyruvate (M00001)
Pentose phosphate pathway, non-oxidative phase, fructose-6P => ribose-5P (M00007)
Proline biosynthesis, glutamate => proline (M00015)
Coenzyme A biosynthesis, pantothenate => CoA (M00120)
UDP-Glc biosynthesis, Glc => UDP-Glc (M00549)
Ascorbate degradation, ascorbate => D-xylulose-5P (M00550)
V/A-type ATPase, prokaryotes (M00159)
Phosphate acetyltransferase-acetate kinase pathway, acetyl-CoA => acetate (M00579)
Fatty acid biosynthesis, initiation (M00082)
Fatty acid biosynthesis, elongation (M00083)
Pyruvate oxidation, pyruvate => acetyl-CoA (M00307)
dTDP-L-Rha biosynthesis, Glc-1P => dTDP-L-Rha (M00793)
UDP-GlcNAc biosynthesis, prokaryotes, Fru-6P => UDP-GlcNAc (M00909)
UDP-MurNAc biosynthesis, Fru-6P => UDP-MurNAc (M00995)
